One subsystem of SRR9205879.asm1 (Gibbons-Lab/2021_microbiome_course_data), a genome-scale metabolic model of an organism or community that the file does not name: 4 reactions and 2 genes.
The model file names no subsystems; reactions are grouped by the subsystem or pathway that their identifiers have in BiGG, VMH, KEGG or MetaCyc, so a group may be only a fragment of its pathway.

1. GDP mannose 6 dehydrogenase
   GDP-D-mannose + H2O + 2 NAD+ => GDP D mannuronate + 3 H+ + 2 NADH  (cytosol)
   Genes: k141_55_47

2. Prealginate biosynthesis from KT2440
   5 GDP D mannuronate [cytosol] + H2O [cytosol] => 5 GDP [cytosol] + 5 H+ [periplasm] + Prealginate KT2440 beta 1 4 linked copolymers of beta D mannuronic acid 5 units [periplasm]

3. O Acetylation of Alginate  5 units   acetyl coa dependent
   5 Acetyl-CoA [cytosol] + Prealginate KT2440 beta 1 4 linked copolymers of beta D mannuronic acid 5 units [periplasm] => Alginate 5 units of D mannuronate completelly acetylated [periplasm] + 5 CoA [cytosol]
   Genes: k141_21_2

4. Alginate secretion  AlgE dependent
   Alginate 5 units of D mannuronate completelly acetylated [periplasm] => Alginate 5 units of D mannuronate completelly acetylated [extracellular space]

Genes: k141_21_2, k141_55_47

Subsystem: Alginate biosynthesis